Pyruvate metabolism in an organism or community that the file does not name
Subsystem of JX_bin_29_pep (JianfengLiu1/Biohydrogen_GEMs_iMeta), a genome-scale metabolic model of an organism or community that the file does not name. It holds 7 reactions and 5 genes.
The model file names no subsystems; reactions are grouped by the subsystem or pathway that their identifiers have in BiGG, VMH, KEGG or MetaCyc, so a group may be only a fragment of its pathway.

- Acetate + ATP <-> Acetyl phosphate + ADP in the cytosol. Acetate kinase (EC 2.7.2.1, 2.7.2.15), encoded by JX_bin_29_GM000792. Rhea 11352, 11353; KEGG R00315; MetaNetX MNXR95269.
- L-Lactaldehyde + NAD+ <-> H+ + Methylglyoxal + NADH in the cytosol. Alcohol dehydrogenase (L-lactaldehyde) (EC 1.1.1.21, 1.1.1.6, 1.1.1.78), no gene assigned. KEGG R02531, R10715; MetaNetX MNXR95715.
- H2O + Methylglyoxal + NAD+ -> 2 H+ + NADH + Pyruvate in the cytosol. PANO, encoded by JX_bin_29_GM000322.
- ATP [cytosol] + H2O [cytosol] + Sodium [cytosol] -> ADP [cytosol] + H+ [cytosol] + Sodium [extracellular space] + Phosphate [cytosol]. Sodium transport out via ABC system (EC 3.6.3.15, 3.6.3.7), encoded by JX_bin_29_GM000062 or JX_bin_29_GM000939. Rhea 14633, 14634; MetaNetX MNXR101802.
- Acetaldehyde + CoA + NAD+ <-> Acetyl-CoA + H+ + NADH in the cytosol. Acetaldehyde dehydrogenase (acetylating) (EC 1.2.1.10), encoded by JX_bin_29_GM000323. Rhea 23288, 23289; KEGG R00228; MetaNetX MNXR95210.
- Acetaldehyde + H+ + NADH <-> Ethanol + NAD+ in the cytosol. Alcohol dehydrogenase  reverse rxn  acetaldehyde   ethanol (EC 1.1.1.1, 1.1.1.71), encoded by JX_bin_29_GM000323. Rhea 25290, 25291; KEGG R00754; MetaNetX MNXR95725.
- Ethanol + NAD+ <-> Acetaldehyde + H+ + NADH in the cytosol. Alcohol dehydrogenase (ethanol) (EC 1.1.1.1, 1.1.1.71), encoded by JX_bin_29_GM000323. Rhea 25290, 25291; KEGG R00754; MetaNetX MNXR95725.